One subsystem of Mada106 (Talon-Jost/SynCom), a genome-scale metabolic model of an organism or community that the file does not name: 24 reactions and 8 genes.

1. L-Cystine L-Cysteine-lyase (deaminating), EC 4.4.1.1, 4.2.1.15
   H2O + L-Cystine ⇌ Pyruvate + NH3 + Thiocysteine  (cytosol)
   Genes: gnl_DSMZ_unitig_0_quiver_consensus_1153011_1154315 or gnl_DSMZ_unitig_0_quiver_consensus_1877737_1876727 or gnl_DSMZ_unitig_0_quiver_consensus_2509802_2508678 or gnl_DSMZ_unitig_0_quiver_consensus_958988_957942

2. Selenomethionine methanethiol-lyase (deaminating), EC 4.4.1.1, 4.2.1.15
   H2O + Selenomethionine ⇌ NH3 + 2-Oxobutyrate + Methaneselenol  (cytosol)
   Genes: gnl_DSMZ_unitig_0_quiver_consensus_1153032_1154318 or gnl_DSMZ_unitig_0_quiver_consensus_1877737_1876727 or gnl_DSMZ_unitig_0_quiver_consensus_2509802_2508678 or gnl_DSMZ_unitig_0_quiver_consensus_958931_957933

3. Selenocystathionine Lysteine-lyase (deaminating), EC 4.4.1.1, 4.2.1.15
   H2O + Selenocystathionine ⇌ NH3 + 2-Oxobutyrate + Selenocysteine  (cytosol)
   Genes: gnl_DSMZ_unitig_0_quiver_consensus_1153011_1154315 or gnl_DSMZ_unitig_0_quiver_consensus_1877737_1876727 or gnl_DSMZ_unitig_0_quiver_consensus_2509802_2508678 or gnl_DSMZ_unitig_0_quiver_consensus_958931_957933

4. O-Acetylhomoserine succinate-lyase (adding cysteine), EC 2.5.1.48
   Selenocysteine + O-Acetylhomoserine ⇌ H+ + Acetate + Selenocystathionine  (cytosol)
   Genes: gnl_DSMZ_unitig_0_quiver_consensus_1877737_1876727 or gnl_DSMZ_unitig_0_quiver_consensus_2509817_2508687

5. O-Acetyl-L-homoserine succinate-lyase (adding cysteine), EC 2.5.1.48
   O-Acetyl-L-homoserine + L-Cysteine ⇌ H+ + Acetate + Cystathionine  (cytosol)
   Genes: gnl_DSMZ_unitig_0_quiver_consensus_1877737_1876727 or gnl_DSMZ_unitig_0_quiver_consensus_2509817_2508687

6. L-cystathionine cysteine-lyase (deaminating; 2-oxobutanoate-forming), EC 4.4.1.1, 4.2.1.15
   H2O + Cystathionine → NH3 + 2-Oxobutyrate + L-Cysteine  (cytosol)
   Genes: gnl_DSMZ_unitig_0_quiver_consensus_1153011_1154315 or gnl_DSMZ_unitig_0_quiver_consensus_1877737_1876727 or gnl_DSMZ_unitig_0_quiver_consensus_2509802_2508678 or gnl_DSMZ_unitig_0_quiver_consensus_958931_957933

7. L-Cysteine hydrogen-sulfide-lyase (deaminating; pyruvate-forming), EC 4.4.1.1, 4.2.1.15
   H2O + L-Cysteine → H+ + Pyruvate + NH3 + H2S  (cytosol)
   Genes: gnl_DSMZ_unitig_0_quiver_consensus_1153011_1154315 or gnl_DSMZ_unitig_0_quiver_consensus_1877737_1876727 or gnl_DSMZ_unitig_0_quiver_consensus_2509802_2508678 or gnl_DSMZ_unitig_0_quiver_consensus_958988_957942

8. L-serine hydro-lyase (adding hydrogen sulfide, L-cysteine-forming), EC 4.2.1.22, 4.2.1.21
   H+ + L-Serine + H2S ⇌ H2O + L-Cysteine  (cytosol)
   Genes: gnl_DSMZ_unitig_0_quiver_consensus_2511238_2509865

9. O-Succinyl-L-homoserine succinate-lyase (adding cysteine), EC 2.5.1.48
   H+ + Succinate + Cystathionine ⇌ L-Cysteine + O-Succinyl-L-homoserine  (cytosol)
   Genes: gnl_DSMZ_unitig_0_quiver_consensus_1877737_1876727 or gnl_DSMZ_unitig_0_quiver_consensus_2509817_2508687

10. O-Succinyl-L-homoserine succinate-lyase (adding cysteine), EC 2.5.1.48
   L-Cysteine + O-Succinyl-L-homoserine ⇌ H+ + Succinate + (2R)-2-azaniumyl-4-{[(2R)-2-azaniumyl-2-carboxylatoethyl]sulfanyl}butanoate  (cytosol)
   Genes: gnl_DSMZ_unitig_0_quiver_consensus_1877737_1876727 or gnl_DSMZ_unitig_0_quiver_consensus_2509817_2508687

11. O4-succinyl-L-homoserine:L-selenocysteine Se-(3-amino-3-carboxypropyl)transferase, EC 2.5.1.48
   Selenocysteine + O-Succinylhomoserine ⇌ H+ + Succinate + Selenocystathionine  (cytosol)
   Genes: gnl_DSMZ_unitig_0_quiver_consensus_1877737_1876727 or gnl_DSMZ_unitig_0_quiver_consensus_2509817_2508687

12. O4-succinyl-L-homoserine:hydrogen sulfide S-(3-amino-3-carboxypropyl)transferase, EC 2.5.1.48
   H2S + O-Succinyl-L-homoserine ⇌ Succinate + Homocysteine  (cytosol)
   Genes: gnl_DSMZ_unitig_0_quiver_consensus_1877737_1876727 or gnl_DSMZ_unitig_0_quiver_consensus_2509817_2508687

13. L-Serine hydro-lyase (adding homocysteine), EC 4.2.1.22, 4.2.1.21
   L-Serine + Homocysteine ⇌ H2O + Cystathionine  (cytosol)
   Genes: gnl_DSMZ_unitig_0_quiver_consensus_2511238_2509865

14. Cystathionine L-homocysteine-lyase (deaminating), EC 4.4.1.13, 4.4.1.6, 4.4.1.8
   H2O + Cystathionine → Pyruvate + NH3 + Homocysteine  (cytosol)
   Genes: gnl_DSMZ_unitig_0_quiver_consensus_1153011_1154315 or gnl_DSMZ_unitig_0_quiver_consensus_1877737_1876727 or gnl_DSMZ_unitig_0_quiver_consensus_2509802_2508678 or gnl_DSMZ_unitig_0_quiver_consensus_958988_957942

15. L-serine hydro-lyase (adding homocysteine; L-cystathionine-forming), EC 4.2.1.22, 4.2.1.21
   L-Serine + Homocysteine ⇌ H2O + (2R)-2-azaniumyl-4-{[(2R)-2-azaniumyl-2-carboxylatoethyl]sulfanyl}butanoate  (cytosol)
   Genes: gnl_DSMZ_unitig_0_quiver_consensus_2511238_2509865

16. L-cystathionine L-homocysteine-lyase (deaminating; pyruvate-forming), EC 4.4.1.13, 4.4.1.6, 4.4.1.8
   H2O + (2R)-2-azaniumyl-4-{[(2R)-2-azaniumyl-2-carboxylatoethyl]sulfanyl}butanoate → Pyruvate + NH3 + Homocysteine  (cytosol)
   Genes: gnl_DSMZ_unitig_0_quiver_consensus_1153011_1154315 or gnl_DSMZ_unitig_0_quiver_consensus_1877737_1876727 or gnl_DSMZ_unitig_0_quiver_consensus_2509802_2508678 or gnl_DSMZ_unitig_0_quiver_consensus_958988_957942

17. Selenocystathionine L-homocysteine-lyase (deaminating), EC 4.4.1.13, 4.4.1.6, 4.4.1.8
   H2O + Selenocystathionine → Pyruvate + NH3 + Selenohomocysteine  (cytosol)
   Genes: gnl_DSMZ_unitig_0_quiver_consensus_1153011_1154315 or gnl_DSMZ_unitig_0_quiver_consensus_1877737_1876727 or gnl_DSMZ_unitig_0_quiver_consensus_2509802_2508678 or gnl_DSMZ_unitig_0_quiver_consensus_958988_957942

18. L-Serine hydro-lyase (adding homocysteine), EC 4.2.1.22, 4.2.1.21
   L-Serine + Selenohomocysteine ⇌ H2O + Selenocystathionine  (cytosol)
   Genes: gnl_DSMZ_unitig_0_quiver_consensus_2511238_2509865

19. O-phosphorylhomoserine:selenocysteine Se-(3-amino-3-carboxypropyl)transferase, EC 2.5.1.48
   Selenocysteine + O-Phosphorylhomoserine ⇌ Phosphate + H+ + Selenocystathionine  (cytosol)
   Genes: gnl_DSMZ_unitig_0_quiver_consensus_1877737_1876727 or gnl_DSMZ_unitig_0_quiver_consensus_2509817_2508687

20. O-succinylhomoserine lyase (methanethiol), EC 2.5.1.48
   MTTL + O-Succinyl-L-homoserine → H+ + L-Methionine + Succinate  (cytosol)
   Genes: gnl_DSMZ_unitig_0_quiver_consensus_1877737_1876727 or gnl_DSMZ_unitig_0_quiver_consensus_2509817_2508687

21. O-phosphorylhomoserine:selenocysteine Se-(3-amino-3-carboxypropyl)transferase, EC 2.5.1.48
   O-Phospho-L-homoserine + Selenocysteine → Phosphate + Selenocystathionine  (cytosol)
   Genes: gnl_DSMZ_unitig_0_quiver_consensus_1877737_1876727 or gnl_DSMZ_unitig_0_quiver_consensus_2509817_2508687

22. S-Alkyl-L-cysteine alkylthiol-lyase (deaminating), EC 4.4.1.13, 4.4.1.6, 4.4.1.8
   H2O + H+ + S-Alkyl-L-cysteine → Pyruvate + NH3 + Alkyl thiol  (cytosol)
   Genes: gnl_DSMZ_unitig_0_quiver_consensus_1153011_1154315 or gnl_DSMZ_unitig_0_quiver_consensus_1877737_1876727 or gnl_DSMZ_unitig_0_quiver_consensus_2509802_2508678 or gnl_DSMZ_unitig_0_quiver_consensus_958988_957942

23. RS-CH2-CH(NH3+)COO- thiol-lyase (deaminating), EC 4.4.1.13, 4.4.1.6, 4.4.1.8
   H2O + H+ + S-Aryl-L-cysteine → Pyruvate + NH3 + RSH  (cytosol)
   Genes: gnl_DSMZ_unitig_0_quiver_consensus_1153011_1154315 or gnl_DSMZ_unitig_0_quiver_consensus_1877737_1876727 or gnl_DSMZ_unitig_0_quiver_consensus_2509802_2508678 or gnl_DSMZ_unitig_0_quiver_consensus_958988_957942

24. 2-Aminobut-2-enoate aminohydrolase (spontaneous), EC 4.4.1.1, 4.2.1.15
   H2O + 2-Aminobut-2-enoate → NH3 + 2-Oxobutyrate  (cytosol)
   Genes: gnl_DSMZ_unitig_0_quiver_consensus_1153032_1154318 or gnl_DSMZ_unitig_0_quiver_consensus_1877737_1876727 or gnl_DSMZ_unitig_0_quiver_consensus_2509802_2508678 or gnl_DSMZ_unitig_0_quiver_consensus_958931_957933

Genes: gnl_DSMZ_unitig_0_quiver_consensus_1153011_1154315, gnl_DSMZ_unitig_0_quiver_consensus_1877737_1876727, gnl_DSMZ_unitig_0_quiver_consensus_2509802_2508678, gnl_DSMZ_unitig_0_quiver_consensus_958988_957942, gnl_DSMZ_unitig_0_quiver_consensus_958931_957933, gnl_DSMZ_unitig_0_quiver_consensus_2511238_2509865, gnl_DSMZ_unitig_0_quiver_consensus_2509817_2508687, gnl_DSMZ_unitig_0_quiver_consensus_1153032_1154318

Subsystem: homocysteine and cysteine interconversion